D-sorbitol degradation I in an organism or community that the file does not name
Subsystem of output (mishakula-group/BioEMMA_article), a genome-scale metabolic model of an organism or community that the file does not name. It holds 5 reactions and 3 genes.

- NAD + Sorbitol ⇌ H+ + NADH + D-Fructose in the cytosol. D-Glucitol:NAD+ 2-oxidoreductase (EC 1.1.1.14), encoded by GJPNBCKF_00214. KEGG R00875; MetaNetX MNXR104283.
- ATP + D-Fructose → H+ + ADP + D-fructose-6-phosphate in the cytosol. ATP:D-fructose 6-phosphotransferase (EC 2.7.1.4), encoded by GJPNBCKF_01395 or GJPNBCKF_02466. KEGG R00760; MetaNetX MNXR106668.
- ATP + D-Fructose → H+ + ADP + 6-O-phosphonato-beta-D-fructofuranose in the cytosol. ATP:D-fructose 6-phosphotransferase (EC 2.7.1.4), encoded by GJPNBCKF_01395 or GJPNBCKF_02466.
- NAD + L-Iditol ⇌ H+ + NADH + L-Sorbose in the cytosol. L-iditol:NAD+ 2-oxidoreductase (EC 1.1.1.14), encoded by GJPNBCKF_00214. KEGG R07145; MetaNetX MNXR110845.
- ATP + FRUCTOSE → H+ + ADP + 6-O-phosphonato-beta-D-fructofuranose in the cytosol. ATP:D-fructose 6-phosphotransferase (EC 2.7.1.4), encoded by GJPNBCKF_01395 or GJPNBCKF_02466.